D-Amino acid metabolism - Halomonas sp. MS1
KEGG pathway hams00470
Organism: Halomonas sp. MS1 (Prokaryotes > Bacteria > other Gammaproteobacteria > Halomonas)
Derived from the reference map by orthology, which does not show that the pathway is active here.
Only part of this genome's gene assignments is listed here.
Class: Metabolism > Metabolism of other amino acids

[Reactions]
- L-Arginine <=> D-Arginine (R00567, EC 5.1.1.10). Catalysed by amino-acid racemase: alr (NF683_20225).
- L-Alanine <=> D-Alanine (R00401, EC 5.1.1.1). Catalysed by alanine racemase: alr (NF683_02045).
- L-Glutamine <=> D-Glutamine (R00579, EC 5.1.1.10). Catalysed by amino-acid racemase: alr.
- D-Glutamate => UDP-N-acetylmuramoyl-L-alanyl-D-glutamate. ATP + UDP-N-acetylmuramoyl-L-alanine + D-Glutamate <=> ADP + Orthophosphate + UDP-N-acetylmuramoyl-L-alanyl-D-glutamate (R02783, EC 6.3.2.9). Catalysed by UDP-N-acetylmuramoylalanine--D-glutamate ligase: murD (NF683_19440).
- L-Serine <=> D-Serine (R00589, EC 5.1.1.10). Catalysed by amino-acid racemase: alr.
- L-Ornithine <=> D-Ornithine (R00672, EC 5.1.1.10). Catalysed by amino-acid racemase: alr.
- L-Cysteine <=> D-Cysteine (R00903, EC 5.1.1.10). Catalysed by amino-acid racemase: alr.
- LL-2,6-Diaminoheptanedioate <=> meso-2,6-Diaminoheptanedioate (R02735, EC 5.1.1.7). Catalysed by diaminopimelate epimerase: dapF (NF683_06485).
- meso-2,6-Diaminoheptanedioate => L-Lysine. meso-2,6-Diaminoheptanedioate <=> L-Lysine + CO2 (R00451, EC 4.1.1.20). Catalysed by diaminopimelate decarboxylase: lysA (NF683_06490).
- L-Lysine <=> D-Lysine (R00460, EC 5.1.1.10). Catalysed by amino-acid racemase: alr.
